Insect hormone biosynthesis in Koribacter versatilis (strain Ellin345)
Subsystem of Path2Models BMID000000140739, a genome-scale metabolic model of Koribacter versatilis (strain Ellin345). It holds 1 reaction.
The model assigns no subsystems; reactions are grouped by the KEGG pathway of their KEGG reaction, so a group may be only a fragment of its pathway. Arrows are two-way because the pipeline did not curate directions.

- H(+) + (2E,6E)-farnesal + NADPH <=> (2E,6E)-farnesol + NADP(+) in the intracellular. 2-trans,6-trans-farnesol:NADP+ 1-oxidoreductase (EC 1.1.1.216), no gene assigned.